Pathway: Base excision repair - Streptococcus iniae YSFST01-82
KEGG pathway siz03410
Organism: Streptococcus iniae YSFST01-82 (Prokaryotes > Bacteria > Bacilli > Streptococcus)
The steps and any description are KEGG's general ones. This genome's genes are matched to them by orthology.
Class: Genetic Information Processing > Replication and repair

Base excision repair (BER) is the predominant DNA damage repair pathway for the processing of small base lesions, derived from oxidation and alkylation damages. BER is normally defined as DNA repair initiated by lesion-specific DNA glycosylases and completed by either of the two sub-pathways: short-patch BER where only one nucleotide is replaced and long-patch BER where 2-13 nucleotides are replaced. Each sub-pathway of BER relies on the formation of protein complexes that assemble at the site of the DNA lesion and facilitate repair in a coordinated fashion. This process of complex formation appears to provide an increase in specificity and efficiency to the BER pathway, thereby facilitating the maintenance of genome integrity by preventing the accumulation of highly toxic repair intermediates.

Genes:
SI82_03885: endonuclease III [K10773; EC 3.2.2.-, 4.2.99.18]
SI82_04360: uracil-DNA glycosylase [K03648; EC 3.2.2.27]
SI82_08660: adenine glycosylase [K03575; EC 3.2.2.31]
SI82_06935: 5-hydroxymethyluracil DNA glycosylase [K10563; EC 3.2.2.23, 4.2.99.18]
SI82_09835: 3-methyladenine DNA glycosylase [K01246; EC 3.2.2.20]
SI82_07200: exodeoxyribonuclease [K01142; EC 3.1.11.2]
SI82_09465: DNA polymerase I [K02335; EC 2.7.7.7]
SI82_03870: single-stranded DNA exonuclease [K07462; EC 3.1.-.-]
ligA (SI82_06045): NAD-dependent DNA ligase LigA [K01972; EC 6.5.1.2]
